Organism: Rattus norvegicus
Category: Metabolite Pathway / Metabolic
Propagated by homology from SMP001

## Summary
Phosphatidylethanolamines (PE) are a class of phospholipids that incorporate a phosphoric acid headgroup into a diacylglycerol backbone. They are the second most abundant phospholipid in eukaryotic cell membranes, and contrary to phosphatidylcholine, it is concentrated with phosphatidylserine in the cell membrane's inner leaflet. In the visualization, all enzymes that are dark green in colour are membrane-localized. The first pathway synthesizes phosphatidylethanolamine from ethanolamine via the Kennedy pathway. First, the cytosol-localized enzyme choline/ethanolamine kinase catalyzes the conversion of choline into phosphocholine. Second, choline-phosphate cytidylyltransferase, localized to the endoplasmic reticulum membrane, catalyzes the conversion of phosphocholine to CDP-choline. Last, choline/ethanolaminephosphotransferase catalyzes phosphatidylcholine biosynthesis from CDP-choline. It requires either magnesium or manganese ions as cofactors. Phosphatidylethanolamine is also synthesized from phosphatidylserine at the mitochondrial inner membrane by phosphatidylserine decarboxylase. Phosphatidylserine, itself, is synthesized using a base-exchange reaction with phosphatidylcholine. This reaction is catalyzed by phosphatidylserine synthase which is located in the endoplasmic reticulum membrane.

## Proteins
Phosphatidylserine decarboxylase proenzyme, mitochondrial (Pisd, D3ZAW2); Phosphatidylserine synthase 1 (Ptdss1, Q5PQL5); Ethanolamine-phosphate cytidylyltransferase (Pcyt2, O88637); Choline kinase alpha (Chka, Q01134); Cholinephosphotransferase 1 (Chpt1, Q66H21)

## Metabolites
Adenosine diphosphate; Adenosine triphosphate; CDP-Ethanolamine; Carbon dioxide; Choline; Cytidine monophosphate; Cytidine triphosphate; DG(18:1(11Z)/22:1(13Z)/0:0); Ethanolamine; Hydrogen Ion; L-Serine; O-Phosphoethanolamine; PC(18:1(11Z)/22:1(13Z)); PE(18:1(11Z)/22:1(13Z)); PS(18:1(11Z)/22:1(13Z)); Pyrophosphate

## Reactions
1. PC(18:1(11Z)/22:1(13Z)) + L-Serine => Choline + PS(18:1(11Z)/22:1(13Z)); catalysed by Phosphatidylserine synthase 1 (Ptdss1); EC 2.7.8.-
2. Transport: PS(18:1(11Z)/22:1(13Z)) [Endoplasmic Reticulum Membrane] => PS(18:1(11Z)/22:1(13Z)) [Mitochondrial Inner Membrane]
3. PS(18:1(11Z)/22:1(13Z)) => PE(18:1(11Z)/22:1(13Z)) + Carbon dioxide; catalysed by Phosphatidylserine decarboxylase proenzyme, mitochondrial (Pisd)
4. Transport: PE(18:1(11Z)/22:1(13Z)) [Endoplasmic Reticulum Membrane] => PE(18:1(11Z)/22:1(13Z)) [Mitochondrial Inner Membrane]
5. Ethanolamine + Adenosine triphosphate => Adenosine diphosphate + Hydrogen Ion + O-Phosphoethanolamine; catalysed by Choline/ethanolamine kinase (Chka); EC 2.7.1.82
6. Cytidine triphosphate + O-Phosphoethanolamine => CDP-Ethanolamine + Pyrophosphate; catalysed by Ethanolamine-phosphate cytidylyltransferase (Pcyt2); EC 2.7.7.14
7. CDP-Ethanolamine + DG(18:1(11Z)/22:1(13Z)/0:0) => Cytidine monophosphate + PE(18:1(11Z)/22:1(13Z)); catalysed by Cholinephosphotransferase 1 (Chpt1)

## Linked pathways
Phosphatidylcholine Biosynthesis via PC(18:1(11Z)/22:1(13Z))

## References
PMID 15057822, PMID 15632090, PMID 22673903, PMID 15489334, PMID 6862014, PMID 2618245

Pathway: Phosphatidylethanolamine Biosynthesis PE(18:1(11Z)/22:1(13Z)) (SMP0087654, PW088673)